iPSC_DA (opencobra/cobratoolbox): Aminosugar metabolism
Organism: Homo sapiens
19 reactions and 25 genes.

reaction | equation | compartment | EC | gene rule | PMID
ACGALK: N-Acetylgalactosamine Kinase | ATP + N-Acetyl-D-Galactosamine → H+ + ADP + N-Acetyl-D-Galactosamine 1-Phosphate | cytosol | 2.7.1.157, 2.7.1.162 | - | -
UAGALDP: UDP-N-Acetylgalactosamine Diphosphorylase | H+ + N-Acetyl-D-Galactosamine 1-Phosphate + Uridine-5?-TrIphosphate → Diphosphate + Uridine-5'-Diphosphate-N-Acetyl-D-Galactosamine | cytosol | 2.7.7.83 | - | -
UAG4E: UDP-N-Acetylglucosamine 4-Epimerase | Uridine-5'-Diphosphate-N-Acetyl-Alpha-D-Glucosamine ⇌ Uridine-5'-Diphosphate-N-Acetyl-D-Galactosamine | cytosol | 5.1.3.2, 5.1.3.7 | (GALE) or (GALE) | -
CHTNASE: Chitinase | 2 H2O + Chitin → 3 N-Acetyl-D-Glucosamine | cytosol | - | (CHIA) or (MANSC1) or (CHIT1) | -
ACGAMK: N-Acetylglucosamine Kinase | ATP + N-Acetyl-D-Glucosamine → H+ + ADP + N-Acetyl-D-Glucosamine 6-Phosphate | cytosol | 2.7.1.59 | NAGK | -
ACGAMPM: Phosphoacetylglucosamine Mutase | N-Acetyl-D-Glucosamine 6-Phosphate ⇌ N-Acetyl-D-Glucosamine 1-Phosphate | cytosol | 5.4.2.3 | PGM3 | -
UAGDP: UDP-N-Acetylglucosamine Diphosphorylase | H+ + N-Acetyl-D-Glucosamine 1-Phosphate + Uridine-5?-TrIphosphate → Diphosphate + Uridine-5'-Diphosphate-N-Acetyl-Alpha-D-Glucosamine | cytosol | 2.7.7.23 | (UAP1) or (UAP1L1) | -
ACGAM2E: N-Acetylglucosamine 2-Epimerase | N-Acetyl-D-Glucosamine ⇌ N-Acetyl-D-Mannosamine | cytosol | 5.1.3.8 | RENBP | -
ACNMLr: N-Acetylneuraminate Lyase (Reversible) | N-Acetylneuraminate ⇌ Pyruvate + N-Acetyl-D-Mannosamine | cytosol | - | - | -
AMANK: N-Acetyl-D-Mannosamine Kinase | ATP + N-Acetyl-D-Mannosamine → H+ + ADP + N-Acetyl-D-Mannosamine 6-Phosphate | cytosol | 2.7.1.60 | (GNE) or (NAGK) | -
ACNAM9PL: N-Acetylneuraminate 9-Phosphate Pyruvate-Lyase (Pyruvate-Phosphorylating) | H2O + N-Acetyl-D-Mannosamine 6-Phosphate + Phosphoenolpyruvate → Orthophosphate + N-Acetylneuraminate 9-Phosphate | cytosol | 2.5.1.57 | NANS | -
ACNAMPH: N-Acetylneuraminate 9-Phosphate Phosphohydrolase | H2O + N-Acetylneuraminate 9-Phosphate → Orthophosphate + N-Acetylneuraminate | cytosol | 3.1.3.29 | (NANP) or (ACP5) or (ACP6) | -
CMPSAS: CMP Sialic Acid Synthase | N-Acetylneuraminate + Cytidine-5'-Triphosphate → Diphosphate + Cytidine-5'-Monophosphate-N-Acetyl-Beta-Neuraminate | cytosol | - | CMAS | -
r0364: Hexokinase | Deoxyadenosine Triphosphate + D-Glucosamine → H+ + D-Glucosamine-6-Phosphate + Deoxyadenosine Diphosphate | cytosol | 2.7.1.1 | HK1 or HK2 or HK3 | -
ACGAM6PSi: N-Acetylglucosamine-6-Phosphate Synthase | Acetyl Coenzyme A + D-Glucosamine-6-Phosphate → H+ + CoA + N-Acetyl-D-Glucosamine 6-Phosphate | cytosol | - | GNPNAT1 | -
G6PDA: Glucosamine-6-Phosphate Deaminase | H2O + D-Glucosamine-6-Phosphate → Ammonium + D-Fructose 6-Phosphate | cytosol | 3.5.99.6 | (GNPDA2) or (GNPDA1) | -
GF6PTA: Glutamine-Fructose-6-Phosphate Transaminase | L-Glutamine + D-Fructose 6-Phosphate → L-Glutamate + D-Glucosamine-6-Phosphate | cytosol | 2.6.1.16 | (GFPT1) or (GFPT2) | -
r0782: GDP-L-Fucose:NADP+ 4-Oxidoreductase (3, 5-Epimerizing) | H+ + NADH + Guanosine-5?-Diphosphate-4-Dehydro-6-Deoxy-Alpha-D-Mannose → NAD+ + Guanosine-5?-Diphosphate-L-Fucose | cytosol | 1.1.1.271 | GFUS | -
HMR_4124: UDP-D-Glucuronate Carboxy-Lyase (UDP-D-Xylose-Forming) | H+ + Uridine-5?-Diphosphate-Glucuronate → CO2 + Uridine-5'-Diphosphate-Alpha-D-Xylose | endoplasmic reticulum | - | UXS1 | -

Genes: GNPNAT1, NAGK, PGM3, NANS, NANP, ACP5, ACP6, CHIA, MANSC1, CHIT1, CMAS, HK1, HK2, HK3, GFUS, GFPT1, GFPT2, GALE, UAP1, UAP1L1, GNE, GNPDA2, GNPDA1, RENBP, UXS1